One subsystem of phaeogem Ectocarpus sp2 MALE, a genome-scale metabolic model of Ectocarpus: 8 reactions and 7 genes.

reaction | equation | compartment | EC | gene rule | PMID
L-Arginine amidinohydrolase | H2O + L-arginine <-> urea + L-ornithine | cytosol | - | (Ecto_sp2_M_contig264_7312_1) or (Ecto_sp2_M_contig162_3948_1) | -
Carbamoyl-phosphate:L-ornithine carbamoyltransferase | L-ornithine + carbamoyl phosphate <-> H+ + L-citrulline + phosphate | cytosol | - | Ecto_sp2_M_contig61_12902_1 | -
Ornithine--oxo-glutarate aminotransferase | L-ornithine + 2-oxoglutarate <-> L-glutamate + L-glutamate-5-semialdehyde | cytosol | - | Ecto_sp2_M_contig4663_10886_1 | -
ATP:L-glutamate 5-phosphotransferase | L-glutamate + ATP -> γ-L-glutamyl 5-phosphate + ADP | cytosol | - | Ecto_sp2_M_contig694_13924_1 | -
L-Glutamate-5-semialdehyde:NADP+ 5-oxidoreductase (phosphorylationg) | γ-L-glutamyl 5-phosphate + NADPH + H+ -> L-glutamate-5-semialdehyde + phosphate + NADP+ | cytosol | - | Ecto_sp2_M_contig694_13924_1 | -
L-glutamate 5-semialdehyde dehydratase (spontaneous) | H+ + H2O + (S)-1-pyrroline-5-carboxylate <-> L-glutamate-5-semialdehyde | cytosol | - | - | -
L-Glutamine amidohydrolase | L-glutamine + H2O -> L-glutamate + ammonia + H+ | cytosol | - | Ecto_sp2_M_contig233_6509_1 | -
RXN-14903 | an electron-transfer quinone + L-proline -> an electron-transfer quinol + H+ + (S)-1-pyrroline-5-carboxylate | cytosol | - | Ecto_sp2_M_contig668_13629_1 | -

Subsystem: L-citrulline biosynthesis